One subsystem of ArabidopsisJuvenileLeafModel (emilpaulitz/PCM), a genome-scale metabolic model of Arabidopsis thaliana: 3 reactions and 7 genes.

1. Aspartate-semialdehyde dehydrogenase, EC 1.2.1.11
   L-aspartyl-4-phosphate + NADPH ⇌ L-aspartate-semialdehyde + phosphate + 2 H+ + NADP+  (mitochondrion)
   Genes: AT1G14810 or AT1G14810

2. Aspartate kinase, EC 2.7.2.4
   ATP + L-aspartate ⇌ ADP + L-aspartyl-4-phosphate  (plastid)
   Genes: AT5G21060 or AK-LYS1 [AT5G13280] or CARAB-AK-LYS [AT5G14060] or AK-HSDH II [AT4G19710] or AK3 [AT3G02020] or AK-HSDH I [AT1G31230]

3. Aspartate-semialdehyde dehydrogenase, EC 1.2.1.11
   NADPH + L-aspartyl-4-phosphate ⇌ L-aspartate-semialdehyde + phosphate + 2 H+ + NADP+  (plastid)
   Genes: AT1G14810 or AT1G14810

Subsystem: Glycine, serine and threonine metabolism/Cysteine and methionine metabolism/Lysine biosynthesis/Biosynthesis of alkaloids derived from ornithine, lysine and nicotinic acid